One subsystem of KBase model GCF_000317495.1, a genome-scale metabolic model of Crinalium epipsammum PCC 9333: 16 reactions and 23 genes.
The model file names no subsystems; reactions are grouped by the subsystem or pathway that their identifiers have in BiGG, VMH, KEGG or MetaCyc, so a group may be only a fragment of its pathway.

reaction | equation | compartment | EC | gene rule | PMID
L-Aspartic acid:oxygen oxidoreductase (deaminating) | H2O + O2 + L-Aspartate → NH3 + H2O2 + Oxaloacetate | cytosol | 1.4.3.16, 1.4.3.2 | CRI9333_RS21385 | -
L-Aspartate:2-oxoglutarate aminotransferase | 2-Oxoglutarate + L-Aspartate ⇌ L-Glutamate + Oxaloacetate | cytosol | 2.6.1.1 | CRI9333_RS03800 and CRI9333_RS00425 and CRI9333_RS22085 and CRI9333_RS18850 | -
L-glutamine:D-fructose-6-phosphate isomerase (deaminating) | L-Glutamine + D-fructose-6-phosphate ⇌ L-Glutamate + D-Glucosamine phosphate | cytosol | 2.6.1.16 | CRI9333_RS01300 | -
(S)-1-pyrroline-5-carboxylate:NAD+ oxidoreductase | 2 H2O + NAD + 1-Pyrroline-5-carboxylate ⇌ NADH + L-Glutamate + H+ | cytosol | 1.5.1.12 | CRI9333_RS14210 and CRI9333_RS14180 | -
L-Glutamate:NAD+ oxidoreductase (deaminating) | H2O + NAD + L-Glutamate ⇌ NADH + NH3 + 2-Oxoglutarate + H+ | cytosol | 1.4.1.2, 1.4.1.3, 1.4.1.4 | CRI9333_RS25040 | -
L-Glutamate:NADP+ oxidoreductase (deaminating) | H2O + NADP + L-Glutamate ⇌ NADPH + NH3 + 2-Oxoglutarate + H+ | cytosol | 1.4.1.3, 1.4.1.4 | CRI9333_RS14355 | -
L-Glutamate:NADP+ oxidoreductase (transaminating) | NADP + 2 L-Glutamate ⇌ NADPH + 2-Oxoglutarate + L-Glutamine + H+ | cytosol | 1.4.1.13 | CRI9333_RS03740 and CRI9333_RS03770 | -
L-aspartate:L-glutamine amido-ligase (AMP-forming) | H2O + ATP + L-Aspartate + L-Glutamine → PPi + AMP + L-Glutamate + 2 H+ + L-Asparagine | cytosol | 6.3.5.4 | CRI9333_RS21055 and CRI9333_RS17080 | -
L-Glutamate:ammonia ligase (ADP-forming) | ATP + NH3 + L-Glutamate → ADP + Phosphate + L-Glutamine + H+ | cytosol | 6.3.1.2 | CRI9333_RS21565 | -
L-Glutamine amidohydrolase | H2O + L-Glutamine → NH3 + L-Glutamate | cytosol | 3.5.1.2, 3.5.1.38, 6.3.5.4 | CRI9333_RS21965 | -
L-Alanine:glyoxylate aminotransferase | L-Alanine + Glyoxalate ⇌ Pyruvate + Glycine | cytosol | 2.6.1.44 | CRI9333_RS22035 | -
L-Alanine:NAD+ oxidoreductase (deaminating) | H2O + NAD + L-Alanine ⇌ NADH + NH3 + Pyruvate + H+ | cytosol | 1.4.1.1 | CRI9333_RS20050 | -
Succinate-semialdehyde:NAD+ oxidoreductase | H2O + NAD + 4-Oxobutanoate → NADH + Succinate + 2 H+ | cytosol | 1.2.1.16, 1.2.1.24 | CRI9333_RS15290 | -
L-Citrulline:L-aspartate ligase (AMP-forming) | ATP + L-Aspartate + Citrulline ⇌ PPi + AMP + 2 H+ + L-Argininosuccinate | cytosol | 6.3.4.5 | CRI9333_RS22010 | -
2-(Nomega-L-arginino)succinate arginine-lyase (fumarate-forming) | L-Argininosuccinate ⇌ L-Arginine + Fumarate | cytosol | 4.3.2.1 | CRI9333_RS09670 and CRI9333_RS03390 | -
L-Aspartate ammonia-lyase | L-Aspartate ⇌ NH3 + Fumarate | cytosol | 3.5.1.38, 4.3.1.1 | CRI9333_RS15615 | -

Subsystem: Alanine, aspartate and glutamate metabolism